blankName (saracardoso/Metabolic_Models): Transport reactions (part 9 of 21)
Organism: Homo sapiens
4034 reactions and 586 genes.

1342. Tyrosine Transport by B0At3 (MAR09908)
   chloride [extracellular] + Na+ [extracellular] + tyrosine [extracellular] -> chloride [cytosol] + Na+ [cytosol] + tyrosine [cytosol]
   Genes: CLTRN and SLC6A18 Closed in the default model.

1343. MAR05099
   tyrosine [cytosol] + H+ [inner mitochondria] -> H+ [mitochondria] + tyrosine [mitochondria]
   Evidence: PMID 12930836, 16288981, 911815, 10049700, 10574970, 11389679, 11557028, 11564694, 12824232, 14574404 Closed in the default model.

1344. Vesicular Transport (MAR02299)
   tyrosine [cytosol] -> tyrosine [mitochondria]
   Evidence: PMID 10049700, 10574970, 11389679, 11557028, 11564694, 12824232, 12930836, 14574404, 16288981, 911815

1345. MAR05919
   lysine [extracellular] + valine [cytosol] -> lysine [cytosol] + valine [extracellular]
   Genes: SLC7A9 and SLC7A6 and SLC3A1
   Evidence: PMID 14770309, 14770310 Closed in the default model.

1346. MAR09598
   chloride [extracellular] + 2 Na+ [extracellular] + valine [extracellular] -> chloride [cytosol] + 2 Na+ [cytosol] + valine [cytosol]
   Genes: SLC6A9 or SLC6A14 Closed in the default model.

1347. MAR05951
   ornithine [extracellular] + valine [cytosol] -> ornithine [cytosol] + valine [extracellular]
   Genes: SLC7A9 and SLC7A6 and SLC3A1
   Evidence: PMID 14770309, 14770310 Closed in the default model.

1348. Valine Transport by B0At3 (MAR09909)
   chloride [extracellular] + Na+ [extracellular] + valine [extracellular] -> chloride [cytosol] + Na+ [cytosol] + valine [cytosol]
   Genes: CLTRN and SLC6A18 Closed in the default model.

1349. MAR05967
   histidine [extracellular] + valine [cytosol] -> histidine [cytosol] + valine [extracellular]
   Genes: SLC7A9 and SLC7A6 and SLC3A1
   Evidence: PMID 14770309, 14770310 Closed in the default model.

1350. MAR05118
   valine [cytosol] + H+ [inner mitochondria] -> H+ [mitochondria] + valine [mitochondria] Closed in the default model.

1351. Valine Reversible Mitochondrial Transport (MAR01821)
   valine [cytosol] <-> valine [mitochondria]
   Evidence: PMID 11004451

1352. MAR05795
   homoserine [cytosol] + Na+ [extracellular] + threonine [extracellular] -> homoserine [extracellular] + Na+ [cytosol] + threonine [cytosol]
   Genes: SLC7A6
   Evidence: PMID 14770309, 14770310

1353. Transport of L-Threonine by Atb0 Transporter (MAR07593)
   chloride [extracellular] + 2 Na+ [extracellular] + threonine [extracellular] -> chloride [cytosol] + 2 Na+ [cytosol] + threonine [cytosol]
   Genes: SLC6A14
   Evidence: PMID 18195088 Closed in the default model.

1354. MAR05945
   ornithine [extracellular] + phenylalanine [cytosol] -> ornithine [cytosol] + phenylalanine [extracellular]
   Genes: SLC7A9 and SLC7A6 and SLC3A1
   Evidence: PMID 14770309, 14770310 Closed in the default model.

1355. MAR05947
   cysteine [cytosol] + ornithine [extracellular] -> cysteine [extracellular] + ornithine [cytosol]
   Genes: SLC7A9 and SLC7A6 and SLC3A1
   Evidence: PMID 14770309, 14770310 Closed in the default model.

1356. MAR05948
   leucine [cytosol] + ornithine [extracellular] -> leucine [extracellular] + ornithine [cytosol]
   Genes: SLC7A9 and SLC7A6 and SLC3A1
   Evidence: PMID 14770309, 14770310 Closed in the default model.

1357. MAR05950
   asparagine [cytosol] + ornithine [extracellular] -> asparagine [extracellular] + ornithine [cytosol]
   Genes: SLC7A9 and SLC7A6 and SLC3A1
   Evidence: PMID 14770309, 14770310 Closed in the default model.

1358. MAR05953
   homoserine [cytosol] + ornithine [extracellular] -> homoserine [extracellular] + ornithine [cytosol]
   Genes: SLC7A9 and SLC7A6 and SLC3A1
   Evidence: PMID 14770309, 14770310 Closed in the default model.

1359. MAR05954
   isoleucine [cytosol] + ornithine [extracellular] -> isoleucine [extracellular] + ornithine [cytosol]
   Genes: SLC7A9 and SLC7A6 and SLC3A1
   Evidence: PMID 14770309, 14770310 Closed in the default model.

1360. MAR05115
   phenylalanine [cytosol] + H+ [inner mitochondria] -> H+ [mitochondria] + phenylalanine [mitochondria]

1361. MAR05116
   phenylalanine [mitochondria] + H+ [inner mitochondria] -> H+ [mitochondria] + phenylalanine [cytosol] Closed in the default model.

1362. Transport of L-Kynurenine (MAR09402)
   phenylalanine [cytosol] + kynurenine [extracellular] -> kynurenine [cytosol] + phenylalanine [extracellular]
   Genes: SLC7A8 Closed in the default model.

1363. MAR05112
   methionine [cytosol] -> methionine [mitochondria]
   Evidence: PMID 911815, 12930836, 16288981 Closed in the default model.

1364. MAR05916
   leucine [cytosol] + lysine [extracellular] -> leucine [extracellular] + lysine [cytosol]
   Genes: SLC7A9 and SLC7A6 and SLC3A1
   Evidence: PMID 14770309, 14770310 Closed in the default model.

1365. MAR05109
   leucine [cytosol] + H+ [inner mitochondria] -> H+ [mitochondria] + leucine [mitochondria] Closed in the default model.

1366. Transport of L-Leucine, Mitochondrial (MAR01480), EC 1.1.1.28
   leucine [cytosol] <-> leucine [mitochondria]
   Evidence: PMID 11004451

1367. Transport of 3, 4-Dihydroxy-L-Phenylalanine by Lat1 in Association with 4F2Hc, Across the Apical Surface of the Membranes (MAR06859)
   L-dopa [extracellular] + leucine [cytosol] -> L-dopa [cytosol] + leucine [extracellular]
   Genes: SLC7A5 and SLC3A2
   Evidence: PMID 19035290, 12634921, 11901210

1368. MAR08081
   L-dopa [cytosol] -> L-dopa [extracellular]
   Genes: SLC16A10 Closed in the default model.

1369. Transport of L-Cystine in Exchange of L-Leucine by B0, +At Transporter (MAR06892)
   cystine [extracellular] + leucine [cytosol] -> cystine [cytosol] + leucine [extracellular]
   Genes: SLC7A9 and SLC3A1
   Evidence: PMID 10958334, 19184091, 18195088, 11546643 Closed in the default model.

1370. Hydrolysis of Leucylleucine (MAR07149)
   H2O + Leucylleucine <-> 2 leucine  (cytosol)
   Genes: LAP3
   Evidence: PMID 1908238, 1931152

1371. MAR06321
   H+ [cytosol] + lysine [mitochondria] -> H+ [mitochondria] + lysine [cytosol]
   Genes: SLC25A15 or SLC25A2
   Evidence: PMID 14598172, 8132483 Closed in the default model.

1372. MAR05918
   asparagine [cytosol] + lysine [extracellular] -> asparagine [extracellular] + lysine [cytosol]
   Genes: SLC7A9 and SLC7A6 and SLC3A1
   Evidence: PMID 14770309, 14770310 Closed in the default model.

1373. MAR05921
   homoserine [cytosol] + lysine [extracellular] -> homoserine [extracellular] + lysine [cytosol]
   Genes: SLC7A9 and SLC7A6 and SLC3A1
   Evidence: PMID 14770309, 14770310 Closed in the default model.

1374. MAR08917
   lysine [extracellular] + Na+ [extracellular] -> lysine [cytosol] + Na+ [cytosol]
   Genes: SLC22A5 or SLC6A14 Closed in the default model.

1375. MAR09596
   chloride [extracellular] + lysine [extracellular] + 2 Na+ [extracellular] -> chloride [cytosol] + lysine [cytosol] + 2 Na+ [cytosol]
   Genes: SLC6A9 or SLC6A14 Closed in the default model.

1376. MAR05970
   histidine [extracellular] + isoleucine [cytosol] -> histidine [cytosol] + isoleucine [extracellular]
   Genes: SLC7A9 and SLC7A6 and SLC3A1
   Evidence: PMID 14770309, 14770310 Closed in the default model.

1377. MAR05107
   isoleucine [cytosol] + H+ [inner mitochondria] -> H+ [mitochondria] + isoleucine [mitochondria] Closed in the default model.

1378. Transport of Isoleucine, Mitochondrial (MAR01464), EC 1.1.1.42
   isoleucine [cytosol] <-> isoleucine [mitochondria]
   Evidence: PMID 11004451

1379. MAR05969
   histidine [extracellular] + homoserine [cytosol] -> histidine [cytosol] + homoserine [extracellular]
   Genes: SLC7A9 and SLC7A6 and SLC3A1
   Evidence: PMID 14770309, 14770310 Closed in the default model.

1380. MAR06384
   H+ [cytosol] + histidine [extracellular] + Na+ [extracellular] -> H+ [extracellular] + histidine [cytosol] + Na+ [cytosol]
   Genes: SLC38A5 or SLC38A2 or SLC6A14
   Evidence: PMID 12845534

1381. MAR09593
   chloride [extracellular] + histidine [extracellular] + 2 Na+ [extracellular] -> chloride [cytosol] + histidine [cytosol] + 2 Na+ [cytosol]
   Genes: SLC6A9 or SLC6A14 Closed in the default model.

1382. MAR05121
   cysteine [cytosol] -> cysteine [mitochondria]
   Evidence: PMID 911815, 12930836, 16288981

1383. MAR05101
   glutamine [cytosol] + H+ [inner mitochondria] -> glutamine [mitochondria] + H+ [mitochondria]
   Evidence: PMID 11004451, 2015813 Closed in the default model.

1384. MAR05102
   glutamine [mitochondria] + H+ [inner mitochondria] -> glutamine [cytosol] + H+ [mitochondria] Closed in the default model.

1385. L-Glutamine Transport via Electroneutral Transporter (MAR01381)
   glutamine [cytosol] -> glutamine [mitochondria]

1386. MAR05096
   asparagine [cytosol] -> asparagine [mitochondria]
   Evidence: PMID 11452978 Closed in the default model.

1387. Diffusion of Putriscine into the Endothelial Cells (MAR08989)
   putrescine [extracellular] <-> putrescine [cytosol]
   Evidence: PMID 9505881, 11564949

1388. MAR04959
   putrescine [cytosol] <-> putrescine [mitochondria]
   Evidence: PMID 1526979

1389. MAR05113
   alanine [cytosol] -> alanine [mitochondria]
   Genes: SFXN1
   Evidence: PMID 30442778

1390. MAR04790
   alanine [cytosol] -> alanine [peroxisome] Closed in the default model.

1391. Transport of L-Cystine in Exchange of L-Alanine by B0, +At Transporter (MAR06891)
   alanine [cytosol] + cystine [extracellular] -> alanine [extracellular] + cystine [cytosol]
   Genes: SLC7A9 and SLC3A1
   Evidence: PMID 10958334, 19184091, 18195088, 11546643 Closed in the default model.

1392. Transport of L-Oh-Proline by the Apical Imino Amino Acid Transporters in Kidney And Intestine (MAR06860)
   chloride [extracellular] + 2 Na+ [extracellular] + trans-4-hydroxy-L-proline [extracellular] -> chloride [cytosol] + 2 Na+ [cytosol] + trans-4-hydroxy-L-proline [cytosol]
   Genes: CLTRN and SLC6A20
   Evidence: PMID 19657969, 15632147, 18195088, 18400692, 19184091 Closed in the default model.

1393. Transport of Trans-4-Hydroxy-L-Proline (MAR09002)
   trans-4-hydroxy-L-proline [extracellular] <-> trans-4-hydroxy-L-proline [mitochondria]

1394. MAR09601
   beta-alanine [extracellular] + chloride [extracellular] + 2 Na+ [extracellular] -> beta-alanine [cytosol] + chloride [cytosol] + 2 Na+ [cytosol]
   Genes: SLC6A6 or SLC6A9 or SLC6A14 Closed in the default model.

1395. MAR07736
   ATP [cytosol] + 3 beta-alanine [cytosol] + H2O [cytosol] -> ADP [cytosol] + 3 beta-alanine [extracellular] + H+ [cytosol] + Pi [cytosol]
   Genes: SLC32A1

1396. MAR04952
   beta-alanine [extracellular] -> beta-alanine [cytosol]
   Evidence: PMID 10721894, 11787643, 12269802, 12504794, 16955229, 17401668, 18599538, 3132542, 487087, 551321, 6418146, 7731061, 8010975, 8382624, 8654117, 8899554, 911815, 917262 Closed in the default model.

1397. MAR04953
   beta-alanine [cytosol] -> beta-alanine [mitochondria]
   Evidence: PMID 10721894, 11787643, 12269802, 12504794, 16955229, 17401668, 18599538, 3132542, 487087, 551321, 6418146, 7731061, 8010975, 8382624, 8654117, 8899554, 911815, 917262 Closed in the default model.

1398. B-Alanine Secretion via Secretory Vesicle (ATP Driven) (MAR00087), EC 2.3.1.65
   ATP [cytosol] + beta-alanine [cytosol] + H2O [cytosol] -> ADP [cytosol] + beta-alanine [extracellular] + H+ [cytosol] + Pi [cytosol]
   Genes: SLC32A1
   Evidence: PMID 12750892, 15383652 Closed in the default model.

1399. MAR09602
   beta-alanine [extracellular] + 2 chloride [extracellular] + 3 Na+ [extracellular] -> beta-alanine [cytosol] + 2 chloride [cytosol] + 3 Na+ [cytosol]
   Genes: SLC6A12 Closed in the default model.

1400. Transport of Beta Alanine by Pat1 in Renal And Intestinal Cells (MAR06866)
   beta-alanine [extracellular] + H+ [extracellular] -> beta-alanine [cytosol] + H+ [cytosol]
   Genes: SLC36A1
   Evidence: PMID 17123464, 18400692, 11390972, 15345686, 18195088 Closed in the default model.

1401. MAR09603
   betaine [extracellular] + 2 chloride [extracellular] + 3 Na+ [extracellular] -> betaine [cytosol] + 2 chloride [cytosol] + 3 Na+ [cytosol]
   Genes: SLC6A12 Closed in the default model.

1402. MAR09604
   4-aminobutyrate [extracellular] + 2 chloride [extracellular] + 3 Na+ [extracellular] -> 4-aminobutyrate [cytosol] + 2 chloride [cytosol] + 3 Na+ [cytosol]
   Genes: SLC6A12 Closed in the default model.

1403. MAR07738
   3 4-aminobutyrate [cytosol] + ATP [cytosol] + H2O [cytosol] -> 3 4-aminobutyrate [extracellular] + ADP [cytosol] + H+ [cytosol] + Pi [cytosol]
   Genes: SLC32A1

1404. MAR04691
   4-aminobutyrate [extracellular] + 2 Na+ [extracellular] -> 4-aminobutyrate [cytosol] + 2 Na+ [cytosol]
   Genes: SLC6A13 or SLC6A12 or SLC6A11 or SLC6A1 Closed in the default model.

1405. MAR04692
   4-aminobutyrate [cytosol] <-> 4-aminobutyrate [mitochondria]

1406. GABA Secretion via Secretory Vesicle (ATP Driven) (MAR01314)
   4-aminobutyrate [cytosol] + ATP [cytosol] + H2O [cytosol] -> 4-aminobutyrate [extracellular] + ADP [cytosol] + H+ [cytosol] + Pi [cytosol]
   Genes: SLC32A1
   Evidence: PMID 12750892, 15383652 Closed in the default model.

1407. MAR08354
   4-aminobutyrate [extracellular] + H+ [extracellular] -> 4-aminobutyrate [cytosol] + H+ [cytosol]
   Genes: SLC36A1 Closed in the default model.

1408. MAR09613
   4-aminobutyrate [extracellular] + chloride [extracellular] + 2 Na+ [extracellular] -> 4-aminobutyrate [cytosol] + chloride [cytosol] + 2 Na+ [cytosol]
   Genes: SLC6A13 or SLC6A11 or SLC6A1 Closed in the default model.

1409. GABA Transport by Bgt (MAR09886)
   4-aminobutyrate [extracellular] + chloride [extracellular] + Na+ [extracellular] -> 4-aminobutyrate [cytosol] + chloride [cytosol] + Na+ [cytosol]
   Genes: SLC6A12 Closed in the default model.

1410. MAR09620
   chloride [extracellular] + choline [extracellular] + Na+ [extracellular] -> chloride [cytosol] + choline [cytosol] + Na+ [cytosol]
   Genes: SLC5A7 Closed in the default model.

1411. MAR04954
   choline [cytosol] <-> choline [extracellular]
   Genes: SLC44A1 or SLC22A2 or SLC44A2 or SLC44A5 or SLC44A3 or SLC22A1 or SLC22A5 or SLC44A4
   Evidence: PMID 16636297, 18632827, 8707261

1412. MAR07734
   choline [extracellular] + Na+ [extracellular] -> choline [cytosol] + Na+ [cytosol]
   Genes: SLC5A7 Closed in the default model.

1413. MAR08657
   choline [cytosol] -> choline [mitochondria] Closed in the default model.

1414. MAR08361
   choline [cytosol] -> choline [nucleus] Closed in the default model.

1415. MAR08524
   choline [cytosol] -> choline [Golgi apparatus] Closed in the default model.

1416. MAR08526
   choline [cytosol] -> choline [endoplasmic reticulum] Closed in the default model.

1417. Chloride Transport via Hydroxide Antiport (2:1) (MAR00126), EC 2.7.3.2
   2 chloride [extracellular] + H2O [cytosol] -> 2 chloride [cytosol] + H2O [extracellular]
   Genes: SLC26A6
   Evidence: PMID 12759755 Closed in the default model.

1418. Neurotransmitter:Sodium Symporter (Nss) Tcdb:2.A.22.3.3 (MAR02388), EC 2.3.1.86
   chloride [extracellular] + Na+ [extracellular] + taurine [extracellular] -> chloride [cytosol] + Na+ [cytosol] + taurine [cytosol]
   Genes: SLC6A6
   Evidence: PMID 12719981 Closed in the default model.

1419. MAR04986
   taurine [cytosol] -> taurine [peroxisome]
   Genes: SLC6A6 Closed in the default model.

1420. MAR05452
   Na+ [cytosol] + taurine [cytosol] <-> Na+ [peroxisome] + taurine [peroxisome]
   Genes: SLC6A6

1421. Secretion of Taurine (MAR08995)
   taurine [cytosol] -> taurine [extracellular]
   Evidence: PMID 14992263

1422. MAR05451
   2 Na+ [extracellular] + taurine [extracellular] -> 2 Na+ [cytosol] + taurine [cytosol]
   Genes: SLC6A6 Closed in the default model.

1423. Transport of Taurine by Pat1 (MAR07589)
   H+ [extracellular] + taurine [extracellular] -> H+ [cytosol] + taurine [cytosol]
   Genes: SLC36A1
   Evidence: PMID 19074966, 18195088, 18400692, 15345686, 17123464, 11416204 Closed in the default model.

1424. Transport of Guanidinoacetic Acid (MAR09170)
   chloride [extracellular] + 2 Na+ [extracellular] + guanidinoacetate [extracellular] -> chloride [cytosol] + guanidinoacetate [cytosol] + 2 Na+ [cytosol] Closed in the default model.

1425. Transport of Guanidinoacetic Acid (MAR09186)
   guanidinoacetate [extracellular] <-> guanidinoacetate [cytosol]

1426. Transport of 3-Ureidopropionate (MAR09459)
   chloride [extracellular] + 2 Na+ [extracellular] + 3-ureidopropionate [extracellular] -> 3-ureidopropionate [cytosol] + chloride [cytosol] + 2 Na+ [cytosol] Closed in the default model.

1427. Transport of L-Cysteate, Diffusion (MAR12112)
   L-cysteate [cytosol] -> L-cysteate [mitochondria] Closed in the default model.

1428. MAR04944
   formate [cytosol] <-> formate [mitochondria]
   Genes: SLC19A1
   Evidence: PMID 11300510, 16171773, 18288723, 3768436, 911815

1429. MAR08871
   formate [cytosol] <-> formate [nucleus]

1430. MAR04942
   formate [cytosol] <-> formate [endoplasmic reticulum]
   Genes: SLC19A1
   Evidence: PMID 11300510, 16171773, 18288723, 3768436, 911815

1431. Acetoacetate Intracellular Transport Unknown Mechanism (MAR00056), EC 2.3.1.16
   acetoacetate [cytosol] -> acetoacetate [peroxisome] Closed in the default model.

1432. MAR05016
   (R)-3-hydroxybutanoate [cytosol] + H+ [cytosol] -> (R)-3-hydroxybutanoate [mitochondria] + H+ [mitochondria]
   Genes: SLC16A1
   Evidence: PMID 12739169, 18305372 Closed in the default model.

1433. MAR05015
   (R)-3-hydroxybutanoate [mitochondria] + H+ [inner mitochondria] -> (R)-3-hydroxybutanoate [cytosol] + H+ [mitochondria]

1434. MAR05442
   ATP [cytosol] + GSH [cytosol] + H2O [cytosol] -> ADP [cytosol] + GSH [extracellular] + H+ [cytosol] + Pi [cytosol]
   Genes: ABCC5 Closed in the default model.

1435. MAR06231
   GSH [cytosol] + HCO3- [cytosol] + prostaglandin D2 [extracellular] -> GSH [extracellular] + HCO3- [extracellular] + prostaglandin D2 [cytosol]
   Genes: SLCO2A1
   Evidence: PMID 11076394, 11076396, 14579113 Closed in the default model.

1436. MAR06236
   GSH [cytosol] + HCO3- [cytosol] + prostaglandin F2alpha [extracellular] -> GSH [extracellular] + HCO3- [extracellular] + prostaglandin F2alpha [cytosol]
   Genes: SLCO2A1
   Evidence: PMID 11076394, 11076396, 14579113 Closed in the default model.

1437. MAR04940
   GSH [cytosol] + Pi [mitochondria] -> GSH [mitochondria] + Pi [cytosol]
   Genes: SLC25A10
   Evidence: PMID 15845418, 16600197, 9639574 Closed in the default model.

1438. MAR09014
   GSH [cytosol] -> GSH [peroxisome]

1439. MAR01035
   GSH [cytosol] <-> GSH [endoplasmic reticulum]

1440. Utilized Transport (MAR02382), EC 1.8.1.9
   GSH [cytosol] -> GSH [extracellular]
   Evidence: PMID 15845416 Closed in the default model.

1441. MAR06131
   estrone 3-sulfate [extracellular] + HCO3- [cytosol] + S-glutathionyl-2-4-dinitrobenzene [cytosol] -> estrone 3-sulfate [cytosol] + HCO3- [extracellular] + S-glutathionyl-2-4-dinitrobenzene [extracellular]
   Genes: SLCO1B1
   Evidence: PMID 14579113, 11076396 Closed in the default model.

1442. MAR06132
   estrone 3-sulfate [extracellular] + HCO3- [cytosol] + S-glutathionyl-ethacrynic acid [cytosol] -> estrone 3-sulfate [cytosol] + HCO3- [extracellular] + S-glutathionyl-ethacrynic acid [extracellular]
   Genes: SLCO1B1
   Evidence: PMID 14579113, 11076396 Closed in the default model.

1443. MAR06248
   estrone 3-sulfate [extracellular] -> estrone 3-sulfate [cytosol]
   Genes: SLCO2B1
   Evidence: PMID 12883891, 12856180, 11023036, 1554704, 18021224, 4553030, 793184, 8725559, 8781017, 12739169 Closed in the default model.

1444. MAR07946
   estrone 3-sulfate [extracellular] + 2 Na+ [extracellular] -> estrone 3-sulfate [cytosol] + 2 Na+ [cytosol]
   Genes: SLC10A1 or SLC10A2 Closed in the default model.

1445. Estrone-Sulphate Transport by ABCa8 (MAR09881)
   ATP [cytosol] + estrone 3-sulfate [extracellular] + H2O [cytosol] -> ADP [cytosol] + estrone 3-sulfate [cytosol] + H+ [cytosol] + Pi [cytosol]
   Genes: ABCA8 Closed in the default model.

1446. MAR08660
   cholate [extracellular] + 2 Na+ [extracellular] -> cholate [cytosol] + 2 Na+ [cytosol]
   Genes: SLC10A1 or SLC10A2 Closed in the default model.

1447. MAR01666, EC 6.2.1.7
   cholate [mitochondria] -> cholate [cytosol]
   Genes: SLC27A5 or SLC27A2
   Evidence: PMID 12543708

1448. MAR01679
   5beta-cholestane-3alpha,7alpha-diol [cytosol] -> 5beta-cholestane-3alpha,7alpha-diol [mitochondria]
   Evidence: PMID 12543708 Closed in the default model.

1449. MAR01694, EC 2.3.1.176, 2.3.1.16
   3alpha,7alpha-dihydroxy-5beta-cholestanate [cytosol] -> 3alpha,7alpha-dihydroxy-5beta-cholestanate [mitochondria]
   Genes: ACAA1 or HADHB or MYO5B or ACAA2
   Evidence: PMID 12543708 Closed in the default model.

1450. Lipid, Flip-Flop Intracellular Transport (MAR00221), EC 4.1.1.34
   3alpha,7alpha-dihydroxy-5beta-cholestanate [mitochondria] -> 3alpha,7alpha-dihydroxy-5beta-cholestanate [peroxisome]
   Evidence: PMID 12840657 Closed in the default model.

1451. MAR01695
   3alpha,7alpha-dihydroxy-5beta-cholestanate [cytosol] -> 3alpha,7alpha-dihydroxy-5beta-cholestanate [endoplasmic reticulum]
   Evidence: PMID 12543708 Closed in the default model.

1452. MAR01696
   3alpha,7alpha-dihydroxy-5beta-cholestanate [cytosol] + ATP [cytosol] + H2O [cytosol] -> 3alpha,7alpha-dihydroxy-5beta-cholestanate [peroxisome] + ADP [cytosol] + H+ [cytosol] + Pi [cytosol]
   Genes: ABCD3
   Evidence: PMID 17173541

1453. MAR01701
   25(R)DHCA-CoA [cytosol] <-> 25(R)DHCA-CoA [peroxisome]
   Evidence: PMID 12543708

1454. MAR01702
   25(R)DHCA-CoA [endoplasmic reticulum] + 2 ATP [endoplasmic reticulum] + 2 H2O [endoplasmic reticulum] -> 25(R)DHCA-CoA [peroxisome] + 2 ADP [endoplasmic reticulum] + 2 H+ [endoplasmic reticulum] + 2 Pi [endoplasmic reticulum]
   Evidence: PMID 12543708, 17034878 Closed in the default model.

1455. MAR01717
   chenodeoxycholoyl-CoA [cytosol] <-> chenodeoxycholoyl-CoA [peroxisome]
   Evidence: PMID 10884298, 6469982

1456. MAR01725
   chenodeoxycholoyl-CoA [cytosol] <-> chenodeoxycholoyl-CoA [endoplasmic reticulum]
   Evidence: PMID 10884298, 6469982

1457. MAR01744
   5beta-cholestan-3alpha,7alpha,12alpha,24(S)-tetrol [cytosol] -> 5beta-cholestan-3alpha,7alpha,12alpha,24(S)-tetrol [mitochondria]
   Evidence: PMID 12543708 Closed in the default model.

1458. MAR01745
   5beta-cholestan-3alpha,7alpha,24(S)-triol [cytosol] -> 5beta-cholestan-3alpha,7alpha,24(S)-triol [mitochondria]
   Evidence: PMID 12543708 Closed in the default model.

1459. MAR01752
   tetraHCA [mitochondria] -> tetraHCA [cytosol]
   Evidence: PMID 12543708 Closed in the default model.

1460. MAR01753
   3,7,24THCA [mitochondria] -> 3,7,24THCA [cytosol]
   Evidence: PMID 12543708 Closed in the default model.

1461. MAR01758
   25(R)TetraHCA-CoA [cytosol] -> 25(R)TetraHCA-CoA [peroxisome]
   Evidence: PMID 12543708 Closed in the default model.

1462. MAR01759
   3,7,24THCA-CoA [cytosol] -> 3,7,24THCA-CoA [peroxisome]
   Evidence: PMID 12543708 Closed in the default model.

1463. MAR01764
   27-hydroxycholesterol [cytosol] -> 27-hydroxycholesterol [mitochondria] Closed in the default model.

1464. MAR01772
   5beta-cholestane-3alpha,7alpha,12alpha,26-tetrol [cytosol] -> 5beta-cholestane-3alpha,7alpha,12alpha,26-tetrol [mitochondria]
   Evidence: PMID 12543708 Closed in the default model.

1465. MAR01774
   5beta-cholestane-3alpha,7alpha,26-triol [cytosol] -> 5beta-cholestane-3alpha,7alpha,26-triol [mitochondria]
   Evidence: PMID 12543708 Closed in the default model.

1466. MAR01854
   chenodiol [cytosol] <-> chenodiol [endoplasmic reticulum]
   Evidence: PMID 15975683

1467. MAR01857
   2 ATP [peroxisome] + 2 H2O [peroxisome] + taurocholate [peroxisome] -> 2 ADP [peroxisome] + 2 H+ [peroxisome] + 2 Pi [peroxisome] + taurocholate [extracellular]
   Evidence: PMID 12663868, 14716480, 15209530, 15297262, 1599411, 17416343, 9068608 Closed in the default model.

1468. MAR01855
   Na+ [extracellular] + taurocholate [extracellular] -> Na+ [cytosol] + taurocholate [cytosol]
   Genes: SLC10A1
   Evidence: PMID 6469982 Closed in the default model.

1469. Bile Acid Intracellular Transport (MAR01731), EC 6.2.1.5
   taurocholate [extracellular] -> taurocholate [cytosol] Closed in the default model.

1470. Bile Acid Transport by ABCa8 (MAR09906)
   ATP [cytosol] + H2O [cytosol] + taurocholate [extracellular] -> ADP [cytosol] + H+ [cytosol] + Pi [cytosol] + taurocholate [cytosol]
   Genes: ABCA8 Closed in the default model.

1471. MAR01861
   2 ATP [peroxisome] + 2 H2O [peroxisome] + taurochenodeoxycholate [peroxisome] -> 2 ADP [peroxisome] + 2 H+ [peroxisome] + 2 Pi [peroxisome] + taurochenodeoxycholate [extracellular]
   Evidence: PMID 15297262, 17416343

1472. Bile Acid Intracellular Transport (MAR01733), EC 4.2.1.17
   taurochenodeoxycholate [extracellular] -> taurochenodeoxycholate [cytosol] Closed in the default model.

1473. MAR04271, EC 1.6.1.1, 1.6.1.2
   NADH [mitochondria] + NADP+ [mitochondria] + H+ [inner mitochondria] -> H+ [mitochondria] + NAD+ [mitochondria] + NADPH [mitochondria]
   Genes: NNT
   Evidence: PMID 10216162, 12223207

1474. MAR00004
   1-acylglycerol-chylomicron pool [extracellular] -> 1-acylglycerol-chylomicron pool [cytosol] Closed in the default model.

1475. MAR00015
   NEFA blood pool in -> 0.0048 (10Z)-heptadecenoic acid + 0.0016 (11Z,14Z)-eicosadienoic acid + 0.0016 (11Z,14Z,17Z)-eicosatrienoic acid + 0.0001 (13Z)-eicosenoic acid + 0.0001 (13Z)-octadecenoic acid + 0.0001 (13Z,16Z)-docosadienoic acid + 0.0001 (4Z,7Z,10Z,13Z,16Z)-DPA + 0.0001 (6Z,9Z)-octadecadienoic acid + 0.0001 (6Z,9Z,12Z,15Z,18Z)-TPA + 0.0001 (6Z,9Z,12Z,15Z,18Z,21Z)-THA + 0.0001 (7Z)-octadecenoic acid + 0.0001 (7Z)-tetradecenoic acid + 0.0001 (9E)-tetradecenoic acid + 0.0001 (9Z,12Z,15Z,18Z)-TTA + 0.0001 (9Z,12Z,15Z,18Z,21Z)-TPA + 0.0001 10,13,16,19-docosatetraenoic acid + 0.0001 10,13,16-docosatriynoic acid + 0.0001 12,15,18,21-tetracosatetraenoic acid + 0.0001 13,16,19-docosatrienoic acid + 0.0001 7-palmitoleic acid + 0.0001 8,11-eicosadienoic acid + 0.0001 9-eicosenoic acid + 0.0001 9-heptadecylenic acid + 0.0017 adrenic acid + 0.0137 arachidonate + 0.0007 behenic acid + 0.0005 cerotic acid + 0.0001 cis-cetoleic acid + 0.0002 cis-erucic acid + 0.0001 cis-gondoic acid + 0.0001 cis-vaccenic acid + 0.0046 DHA + 0.0025 dihomo-gamma-linolenate + 0.0019 DPA + 0.0011 eicosanoate + 0.0001 elaidate + 0.002 EPA + 0.0048 gamma-linolenate + 0.0001 henicosanoic acid + 0.0034 lauric acid + 0.0012 lignocerate + 0.071 linoleate + 0.0005 linolenate + 0.0056 margaric acid + 0.0005 mead acid + 0.0283 myristic acid + 0.0003 nervonic acid + 0.0001 nonadecylic acid + 0.3746 oleate + 0.0001 omega-3-arachidonic acid + 0.2949 palmitate + 0.0686 palmitolate + 0.003 pentadecylic acid + 0.0001 physeteric acid + 0.1031 stearate + 0.0001 stearidonic acid + 0.0002 tricosanoic acid + 0.0001 tridecylic acid + 0.0001 ximenic acid  (extracellular) Closed in the default model.

1476. MAR00240
   (10Z)-heptadecenoic acid [extracellular] -> (10Z)-heptadecenoic acid [cytosol]
   Genes: SLC27A6 or FABP3 or SLC27A1 or CD36 or SLC27A3 or FABP2 or FABP1 or FABP7 or FABP5 or SLC27A4 or FABP6 or FABP4 or FABP12 or FABP9 Closed in the default model.

1477. MAR00243
   (10Z)-heptadecenoic acid [cytosol] + ATP [cytosol] + H2O [cytosol] -> (10Z)-heptadecenoic acid [extracellular] + ADP [cytosol] + H+ [cytosol] + Pi [cytosol]
   Genes: ABCA1

1478. MAR00428
   (11Z,14Z)-eicosadienoic acid [extracellular] -> (11Z,14Z)-eicosadienoic acid [cytosol]
   Genes: SLC27A6 or FABP3 or SLC27A1 or CD36 or SLC27A3 or FABP2 or FABP1 or FABP7 or FABP5 or SLC27A4 or FABP6 or FABP4 or FABP12 or FABP9 Closed in the default model.

1479. MAR00431
   (11Z,14Z)-eicosadienoic acid [cytosol] + ATP [cytosol] + H2O [cytosol] -> (11Z,14Z)-eicosadienoic acid [extracellular] + ADP [cytosol] + H+ [cytosol] + Pi [cytosol]
   Genes: ABCA1

1480. MAR00380
   (11Z,14Z,17Z)-eicosatrienoic acid [extracellular] -> (11Z,14Z,17Z)-eicosatrienoic acid [cytosol]
   Genes: SLC27A6 or FABP3 or SLC27A1 or CD36 or SLC27A3 or FABP2 or FABP1 or FABP7 or FABP5 or SLC27A4 or FABP6 or FABP4 or FABP12 or FABP9 Closed in the default model.

1481. MAR00383
   (11Z,14Z,17Z)-eicosatrienoic acid [cytosol] + ATP [cytosol] + H2O [cytosol] -> (11Z,14Z,17Z)-eicosatrienoic acid [extracellular] + ADP [cytosol] + H+ [cytosol] + Pi [cytosol]
   Genes: ABCA1

1482. MAR00288
   (13Z)-eicosenoic acid [extracellular] -> (13Z)-eicosenoic acid [cytosol]
   Genes: SLC27A6 or FABP3 or SLC27A1 or CD36 or SLC27A3 or FABP2 or FABP1 or FABP7 or FABP5 or SLC27A4 or FABP6 or FABP4 or FABP12 or FABP9

1483. MAR00291
   (13Z)-eicosenoic acid [cytosol] + ATP [cytosol] + H2O [cytosol] -> (13Z)-eicosenoic acid [extracellular] + ADP [cytosol] + H+ [cytosol] + Pi [cytosol]
   Genes: ABCA1 Closed in the default model.

1484. MAR00254
   (13Z)-octadecenoic acid [extracellular] -> (13Z)-octadecenoic acid [cytosol]
   Genes: SLC27A6 or FABP3 or SLC27A1 or CD36 or SLC27A3 or FABP2 or FABP1 or FABP7 or FABP5 or SLC27A4 or FABP6 or FABP4 or FABP12 or FABP9 Closed in the default model.

1485. MAR00257
   (13Z)-octadecenoic acid [cytosol] + ATP [cytosol] + H2O [cytosol] -> (13Z)-octadecenoic acid [extracellular] + ADP [cytosol] + H+ [cytosol] + Pi [cytosol]
   Genes: ABCA1 Closed in the default model.

1486. MAR00432
   (13Z,16Z)-docosadienoic acid [extracellular] -> (13Z,16Z)-docosadienoic acid [cytosol]
   Genes: SLC27A6 or FABP3 or SLC27A1 or CD36 or SLC27A3 or FABP2 or FABP1 or FABP7 or FABP5 or SLC27A4 or FABP6 or FABP4 or FABP12 or FABP9 Closed in the default model.

1487. MAR00435
   (13Z,16Z)-docosadienoic acid [cytosol] + ATP [cytosol] + H2O [cytosol] -> (13Z,16Z)-docosadienoic acid [extracellular] + ADP [cytosol] + H+ [cytosol] + Pi [cytosol]
   Genes: ABCA1

1488. MAR00424
   (4Z,7Z,10Z,13Z,16Z)-DPA [extracellular] -> (4Z,7Z,10Z,13Z,16Z)-DPA [cytosol]
   Genes: SLC27A6 or FABP3 or SLC27A1 or CD36 or SLC27A3 or FABP2 or FABP1 or FABP7 or FABP5 or SLC27A4 or FABP6 or FABP4 or FABP12 or FABP9 Closed in the default model.

1489. MAR00427
   (4Z,7Z,10Z,13Z,16Z)-DPA [cytosol] + ATP [cytosol] + H2O [cytosol] -> (4Z,7Z,10Z,13Z,16Z)-DPA [extracellular] + ADP [cytosol] + H+ [cytosol] + Pi [cytosol]
   Genes: ABCA1

1490. MAR00274
   (6Z,9Z)-octadecadienoic acid [extracellular] -> (6Z,9Z)-octadecadienoic acid [cytosol]
   Genes: SLC27A6 or FABP3 or SLC27A1 or CD36 or SLC27A3 or FABP2 or FABP1 or FABP7 or FABP5 or SLC27A4 or FABP6 or FABP4 or FABP12 or FABP9 Closed in the default model.

1491. MAR00277
   (6Z,9Z)-octadecadienoic acid [cytosol] + ATP [cytosol] + H2O [cytosol] -> (6Z,9Z)-octadecadienoic acid [extracellular] + ADP [cytosol] + H+ [cytosol] + Pi [cytosol]
   Genes: ABCA1 Closed in the default model.

1492. MAR00420
   (6Z,9Z,12Z,15Z,18Z)-TPA [extracellular] -> (6Z,9Z,12Z,15Z,18Z)-TPA [cytosol]
   Genes: SLC27A6 or FABP3 or SLC27A1 or CD36 or SLC27A3 or FABP2 or FABP1 or FABP7 or FABP5 or SLC27A4 or FABP6 or FABP4 or FABP12 or FABP9

1493. MAR00423
   (6Z,9Z,12Z,15Z,18Z)-TPA [cytosol] + ATP [cytosol] + H2O [cytosol] -> (6Z,9Z,12Z,15Z,18Z)-TPA [extracellular] + ADP [cytosol] + H+ [cytosol] + Pi [cytosol]
   Genes: ABCA1 Closed in the default model.

1494. MAR00372
   (6Z,9Z,12Z,15Z,18Z,21Z)-THA [extracellular] -> (6Z,9Z,12Z,15Z,18Z,21Z)-THA [cytosol]
   Genes: SLC27A6 or FABP3 or SLC27A1 or CD36 or SLC27A3 or FABP2 or FABP1 or FABP7 or FABP5 or SLC27A4 or FABP6 or FABP4 or FABP12 or FABP9

1495. MAR00375
   (6Z,9Z,12Z,15Z,18Z,21Z)-THA [cytosol] + ATP [cytosol] + H2O [cytosol] -> (6Z,9Z,12Z,15Z,18Z,21Z)-THA [extracellular] + ADP [cytosol] + H+ [cytosol] + Pi [cytosol]
   Genes: ABCA1 Closed in the default model.

1496. MAR00270
   (7Z)-octadecenoic acid [extracellular] -> (7Z)-octadecenoic acid [cytosol]
   Genes: SLC27A6 or FABP3 or SLC27A1 or CD36 or SLC27A3 or FABP2 or FABP1 or FABP7 or FABP5 or SLC27A4 or FABP6 or FABP4 or FABP12 or FABP9 Closed in the default model.

1497. MAR00273
   (7Z)-octadecenoic acid [cytosol] + ATP [cytosol] + H2O [cytosol] -> (7Z)-octadecenoic acid [extracellular] + ADP [cytosol] + H+ [cytosol] + Pi [cytosol]
   Genes: ABCA1 Closed in the default model.

1498. MAR00203
   (7Z)-tetradecenoic acid [extracellular] -> (7Z)-tetradecenoic acid [cytosol]
   Genes: SLC27A6 or FABP3 or SLC27A1 or CD36 or SLC27A3 or FABP2 or FABP1 or FABP7 or FABP5 or SLC27A4 or FABP6 or FABP4 or FABP12 or FABP9 Closed in the default model.

1499. MAR00207
   (7Z)-tetradecenoic acid [cytosol] + ATP [cytosol] + H2O [cytosol] -> (7Z)-tetradecenoic acid [extracellular] + ADP [cytosol] + H+ [cytosol] + Pi [cytosol]
   Genes: ABCA1

1500. MAR00199
   (9E)-tetradecenoic acid [extracellular] -> (9E)-tetradecenoic acid [cytosol]
   Genes: SLC27A6 or FABP3 or SLC27A1 or CD36 or SLC27A3 or FABP2 or FABP1 or FABP7 or FABP5 or SLC27A4 or FABP6 or FABP4 or FABP12 or FABP9 Closed in the default model.

1501. MAR00202
   (9E)-tetradecenoic acid [cytosol] + ATP [cytosol] + H2O [cytosol] -> (9E)-tetradecenoic acid [extracellular] + ADP [cytosol] + H+ [cytosol] + Pi [cytosol]
   Genes: ABCA1 Closed in the default model.

1502. MAR00416
   (9Z,12Z,15Z,18Z)-TTA [extracellular] -> (9Z,12Z,15Z,18Z)-TTA [cytosol]
   Genes: SLC27A6 or FABP3 or SLC27A1 or CD36 or SLC27A3 or FABP2 or FABP1 or FABP7 or FABP5 or SLC27A4 or FABP6 or FABP4 or FABP12 or FABP9 Closed in the default model.

1503. MAR00419
   (9Z,12Z,15Z,18Z)-TTA [cytosol] + ATP [cytosol] + H2O [cytosol] -> (9Z,12Z,15Z,18Z)-TTA [extracellular] + ADP [cytosol] + H+ [cytosol] + Pi [cytosol]
   Genes: ABCA1 Closed in the default model.

1504. MAR00368
   (9Z,12Z,15Z,18Z,21Z)-TPA [extracellular] -> (9Z,12Z,15Z,18Z,21Z)-TPA [cytosol]
   Genes: SLC27A6 or FABP3 or SLC27A1 or CD36 or SLC27A3 or FABP2 or FABP1 or FABP7 or FABP5 or SLC27A4 or FABP6 or FABP4 or FABP12 or FABP9 Closed in the default model.

1505. MAR00371
   (9Z,12Z,15Z,18Z,21Z)-TPA [cytosol] + ATP [cytosol] + H2O [cytosol] -> (9Z,12Z,15Z,18Z,21Z)-TPA [extracellular] + ADP [cytosol] + H+ [cytosol] + Pi [cytosol]
   Genes: ABCA1 Closed in the default model.

1506. MAR00388
   10,13,16,19-docosatetraenoic acid [extracellular] -> 10,13,16,19-docosatetraenoic acid [cytosol]
   Genes: SLC27A6 or FABP3 or SLC27A1 or CD36 or SLC27A3 or FABP2 or FABP1 or FABP7 or FABP5 or SLC27A4 or FABP6 or FABP4 or FABP12 or FABP9 Closed in the default model.

1507. MAR00391
   10,13,16,19-docosatetraenoic acid [cytosol] + ATP [cytosol] + H2O [cytosol] -> 10,13,16,19-docosatetraenoic acid [extracellular] + ADP [cytosol] + H+ [cytosol] + Pi [cytosol]
   Genes: ABCA1 Closed in the default model.

1508. MAR00436
   10,13,16-docosatriynoic acid [extracellular] -> 10,13,16-docosatriynoic acid [cytosol]
   Genes: SLC27A6 or FABP3 or SLC27A1 or CD36 or SLC27A3 or FABP2 or FABP1 or FABP7 or FABP5 or SLC27A4 or FABP6 or FABP4 or FABP12 or FABP9 Closed in the default model.

1509. MAR00439
   10,13,16-docosatriynoic acid [cytosol] + ATP [cytosol] + H2O [cytosol] -> 10,13,16-docosatriynoic acid [extracellular] + ADP [cytosol] + H+ [cytosol] + Pi [cytosol]
   Genes: ABCA1

1510. MAR00392
   12,15,18,21-tetracosatetraenoic acid [extracellular] -> 12,15,18,21-tetracosatetraenoic acid [cytosol]
   Genes: SLC27A6 or FABP3 or SLC27A1 or CD36 or SLC27A3 or FABP2 or FABP1 or FABP7 or FABP5 or SLC27A4 or FABP6 or FABP4 or FABP12 or FABP9 Closed in the default model.

1511. MAR00395
   12,15,18,21-tetracosatetraenoic acid [cytosol] + ATP [cytosol] + H2O [cytosol] -> 12,15,18,21-tetracosatetraenoic acid [extracellular] + ADP [cytosol] + H+ [cytosol] + Pi [cytosol]
   Genes: ABCA1

1512. MAR00384
   13,16,19-docosatrienoic acid [extracellular] -> 13,16,19-docosatrienoic acid [cytosol]
   Genes: SLC27A6 or FABP3 or SLC27A1 or CD36 or SLC27A3 or FABP2 or FABP1 or FABP7 or FABP5 or SLC27A4 or FABP6 or FABP4 or FABP12 or FABP9 Closed in the default model.

1513. MAR00387
   13,16,19-docosatrienoic acid [cytosol] + ATP [cytosol] + H2O [cytosol] -> 13,16,19-docosatrienoic acid [extracellular] + ADP [cytosol] + H+ [cytosol] + Pi [cytosol]
   Genes: ABCA1

1514. MAR00232
   7-palmitoleic acid [extracellular] -> 7-palmitoleic acid [cytosol]
   Genes: SLC27A6 or FABP3 or SLC27A1 or CD36 or SLC27A3 or FABP2 or FABP1 or FABP7 or FABP5 or SLC27A4 or FABP6 or FABP4 or FABP12 or FABP9 Closed in the default model.

1515. MAR00235
   7-palmitoleic acid [cytosol] + ATP [cytosol] + H2O [cytosol] -> 7-palmitoleic acid [extracellular] + ADP [cytosol] + H+ [cytosol] + Pi [cytosol]
   Genes: ABCA1 Closed in the default model.

1516. MAR00300
   8,11-eicosadienoic acid [extracellular] -> 8,11-eicosadienoic acid [cytosol]
   Genes: SLC27A6 or FABP3 or SLC27A1 or CD36 or SLC27A3 or FABP2 or FABP1 or FABP7 or FABP5 or SLC27A4 or FABP6 or FABP4 or FABP12 or FABP9 Closed in the default model.

1517. MAR00303
   8,11-eicosadienoic acid [cytosol] + ATP [cytosol] + H2O [cytosol] -> 8,11-eicosadienoic acid [extracellular] + ADP [cytosol] + H+ [cytosol] + Pi [cytosol]
   Genes: ABCA1

1518. MAR00296
   9-eicosenoic acid [extracellular] -> 9-eicosenoic acid [cytosol]
   Genes: SLC27A6 or FABP3 or SLC27A1 or CD36 or SLC27A3 or FABP2 or FABP1 or FABP7 or FABP5 or SLC27A4 or FABP6 or FABP4 or FABP12 or FABP9 Closed in the default model.

1519. MAR00299
   9-eicosenoic acid [cytosol] + ATP [cytosol] + H2O [cytosol] -> 9-eicosenoic acid [extracellular] + ADP [cytosol] + H+ [cytosol] + Pi [cytosol]
   Genes: ABCA1

1520. MAR00244
   9-heptadecylenic acid [extracellular] -> 9-heptadecylenic acid [cytosol]
   Genes: SLC27A6 or FABP3 or SLC27A1 or CD36 or SLC27A3 or FABP2 or FABP1 or FABP7 or FABP5 or SLC27A4 or FABP6 or FABP4 or FABP12 or FABP9 Closed in the default model.

1521. MAR00247
   9-heptadecylenic acid [cytosol] + ATP [cytosol] + H2O [cytosol] -> 9-heptadecylenic acid [extracellular] + ADP [cytosol] + H+ [cytosol] + Pi [cytosol]
   Genes: ABCA1

1522. MAR00412
   adrenic acid [extracellular] -> adrenic acid [cytosol]
   Genes: SLC27A6 or FABP3 or SLC27A1 or CD36 or SLC27A3 or FABP2 or FABP1 or FABP7 or FABP5 or SLC27A4 or FABP6 or FABP4 or FABP12 or FABP9 Closed in the default model.

1523. MAR00415
   adrenic acid [cytosol] + ATP [cytosol] + H2O [cytosol] -> ADP [cytosol] + adrenic acid [extracellular] + H+ [cytosol] + Pi [cytosol]
   Genes: ABCA1